# Metabolic pathways - Bacteriovorax stolpii (part 5 of 6)
KEGG pathway bsto01100
Organism: Bacteriovorax stolpii (Prokaryotes > Bacteria > Bdellovibrionota > Bacteriovorax)
Derived from the reference map by orthology, which does not show that the pathway is active here.

Further reactions:
- L-Cysteine + [Enzyme]-cysteine <=> [Enzyme]-S-sulfanylcysteine. [Enzyme]-cysteine + L-Cysteine <=> [Enzyme]-S-sulfanylcysteine + L-Alanine (R07460, EC 2.8.1.7). Catalysed by cysteine desulfurase: C0V70_10910, C0V70_16500.
- Taurine <=> Sulfoacetaldehyde. Taurine + 2-Oxoglutarate <=> Sulfoacetaldehyde + L-Glutamate (R01684, EC 2.6.1.55). Catalysed by taurine---2-oxoglutarate transaminase: C0V70_10505.
- Mercaptopyruvate <=> L-Cysteine. L-Cysteine + 2-Oxoglutarate <=> Mercaptopyruvate + Glutamate (R00896, EC 2.6.1.1). Catalysed by aspartate aminotransferase: C0V70_03655, C0V70_09835.
- Phosphoenolpyruvate <=> Pyruvate. Nucleoside triphosphate + Pyruvate <=> NDP + Phosphoenolpyruvate (R02320, EC 2.7.1.40). Catalysed by pyruvate kinase: pyk.
- Oxaloacetate <=> L-Aspartate. L-Aspartate + H2O + Oxygen <=> Oxaloacetate + Ammonia + Hydrogen peroxide (R00357, EC 1.4.3.16). Catalysed by L-aspartate oxidase: nadB.
- Glyoxylate <=> Glycolate. Glycolate + NAD+ <=> Glyoxylate + NADH + H+ (R00717, EC 1.1.1.26). Catalysed by glyoxylate reductase: C0V70_09560.
- 2-Oxoglutarate <=> Succinyl-CoA. 2-Oxoglutarate + CoA + NAD+ <=> Succinyl-CoA + CO2 + NADH + H+ (R08549, EC 1.2.1.105). Catalysed by 2-oxoglutarate dehydrogenase E1 component: C0V70_12135; dihydrolipoyl dehydrogenase: lpdA; 2-oxoglutarate dehydrogenase E2 component (dihydrolipoamide succinyltransferase): C0V70_12130.
- D-Glutamate <=> D-Glutamine. D-Glutamine + H2O <=> D-Glutamate + Ammonia (R01579, EC 3.5.1.2). Catalysed by glutaminase: glsA; phosphoribosylformylglycinamidine synthase subunit PurQ / glutaminase: C0V70_06875.
- 2-Methylpropanoyl-CoA <=> 2-Methylprop-2-enoyl-CoA. 2-Methylpropanoyl-CoA + Acceptor <=> 2-Methylprop-2-enoyl-CoA + Reduced acceptor (R02661, EC 1.3.8.7). Catalysed by acyl-CoA dehydrogenase: C0V70_18575.
- 2-Methylprop-2-enoyl-CoA <=> (S)-3-Hydroxyisobutyryl-CoA. 2-Methylprop-2-enoyl-CoA + H2O <=> (S)-3-Hydroxyisobutyryl-CoA (R04224, EC 4.2.1.17). Catalysed by enoyl-CoA hydratase: C0V70_08125; 3-hydroxyacyl-CoA dehydrogenase / enoyl-CoA hydratase / 3-hydroxybutyryl-CoA epimerase: C0V70_09645.
- (S)-Methylmalonate semialdehyde <=> Propanoyl-CoA. (S)-Methylmalonate semialdehyde + CoA + NAD+ <=> Propanoyl-CoA + CO2 + NADH + H+ (R00935, EC 1.2.1.27). Catalysed by malonate-semialdehyde dehydrogenase (acetylating) / methylmalonate-semialdehyde dehydrogenase: mmsA.
- (S)-Methylmalonate semialdehyde <=> Methylmalonate. (S)-Methylmalonate semialdehyde + NAD+ + H2O <=> Methylmalonate + NADH + H+ (R03869, EC 1.2.1.3). Catalysed by aldehyde dehydrogenase (NAD+): C0V70_05530.
- (S)-Methylmalonate semialdehyde <=> L-3-Aminoisobutanoate. L-3-Aminoisobutanoate + 2-Oxoglutarate <=> (S)-Methylmalonate semialdehyde + L-Glutamate (R04188, EC 2.6.1.22). Catalysed by 4-aminobutyrate aminotransferase / (S)-3-amino-2-methylpropionate transaminase / 5-aminovalerate transaminase: C0V70_18400.
- (9Z,12Z,15Z)-Octadecatrienoic acid <=> Phosphatidylcholine. Phosphatidylcholine + H2O <=> 1-Acyl-sn-glycero-3-phosphocholine + (9Z,12Z,15Z)-Octadecatrienoic acid (R07859, EC 3.1.1.4). Catalysed by phospholipase A1/A2: C0V70_11860, C0V70_13830.
- (9Z,12Z,15Z)-Octadecatrienoic acid <=> Phosphatidylcholine. Phosphatidylcholine + H2O <=> 2-Acyl-sn-glycero-3-phosphocholine + (9Z,12Z,15Z)-Octadecatrienoic acid (R07860, EC 3.1.1.32). Catalysed by phospholipase A1/A2: C0V70_11860, C0V70_13830.
- L-Phenylalanine <=> 2-Phenylacetamide. L-Phenylalanine + Oxygen <=> 2-Phenylacetamide + CO2 (R00698, EC 1.11.1.21). Catalysed by catalase-peroxidase: katG (C0V70_04450).
- L-Phenylalanine <=> L-Tyrosine. Tetrahydrobiopterin + L-Phenylalanine + Oxygen <=> Dihydrobiopterin + L-Tyrosine + H2O (R01795, EC 1.14.16.1). Catalysed by phenylalanine-4-hydroxylase: phhA (C0V70_13310).
- Ferulate <=> Feruloyl-CoA. Ferulate + CoA + ATP <=> Feruloyl-CoA + Products of ATP breakdown (R05744, EC 6.2.1.34). Catalysed by trans-feruloyl-CoA synthase: C0V70_10230.
- 4-Coumaryl alcohol <=> p-Hydroxyphenyl lignin (R04007, EC 1.11.1.21). Catalysed by catalase-peroxidase: katG.
- Coniferyl alcohol <=> Guaiacyl lignin (R02596, EC 1.11.1.21). Catalysed by catalase-peroxidase: katG.
- Sinapyl alcohol <=> Syringyl lignin (R03919, EC 1.11.1.21). Catalysed by catalase-peroxidase: katG.
- Itaconate <=> Itaconyl-CoA. ATP + Itaconate + CoA <=> ADP + Orthophosphate + Itaconyl-CoA (R02404, EC 6.2.1.5). Catalysed by succinyl-CoA synthetase alpha subunit: C0V70_07940; succinyl-CoA synthetase beta subunit: C0V70_07935.
- Glycerone phosphate <=> Methylglyoxal. Glycerone phosphate <=> Methylglyoxal + Orthophosphate (R01016, EC 4.2.3.3). Catalysed by methylglyoxal synthase: C0V70_14215.
- GTP <=> GMP. GTP + H2O <=> GMP + Diphosphate (R00426, EC 3.6.1.9). Catalysed by nucleoside triphosphate diphosphatase: C0V70_15180.
- GTP <=> Guanosine 3'-diphosphate 5'-triphosphate. ATP + GTP <=> AMP + Guanosine 3'-diphosphate 5'-triphosphate (R00429, EC 2.7.6.5). Catalysed by GTP diphosphokinase / guanosine-3',5'-bis(diphosphate) 3'-diphosphatase: C0V70_15640.
- Guanosine 3'-diphosphate 5'-triphosphate <=> Guanosine 3',5'-bis(diphosphate). Guanosine 3'-diphosphate 5'-triphosphate + H2O <=> Guanosine 3',5'-bis(diphosphate) + Orthophosphate (R03409, EC 3.6.1.11, 3.6.1.40). Catalysed by exopolyphosphatase / guanosine-5'-triphosphate,3'-diphosphate pyrophosphatase: C0V70_01065, C0V70_13970.
- Guanosine 3',5'-bis(diphosphate) <=> GDP. Guanosine 3',5'-bis(diphosphate) + H2O <=> GDP + Diphosphate (R00336, EC 3.1.7.2). Catalysed by GTP diphosphokinase / guanosine-3',5'-bis(diphosphate) 3'-diphosphatase: C0V70_15640.
- GDP <=> GTP. GTP + Pyruvate <=> GDP + Phosphoenolpyruvate (R00430, EC 2.7.1.40). Catalysed by pyruvate kinase: pyk.
- GTP <=> 3',5'-Cyclic GMP. GTP <=> 3',5'-Cyclic GMP + Diphosphate (R00434, EC 4.6.1.1). Catalysed by adenylate cyclase: C0V70_07400.
- GMP <=> Guanosine. ATP + Guanosine <=> ADP + GMP (R01228, EC 2.7.1.73). Catalysed by inosine kinase: C0V70_08865.
- Guanine <=> GMP. GMP + Diphosphate <=> Guanine + 5-Phospho-alpha-D-ribose 1-diphosphate (R01229, EC 2.4.2.8). Catalysed by hypoxanthine phosphoribosyltransferase: hpt (C0V70_03940).
- Xanthine <=> Xanthosine 5'-phosphate. Xanthosine 5'-phosphate + Diphosphate <=> Xanthine + 5-Phospho-alpha-D-ribose 1-diphosphate (R02142, EC 2.4.2.8). Catalysed by hypoxanthine phosphoribosyltransferase: hpt.
- Xanthosine 5'-phosphate <=> Xanthosine. Xanthosine 5'-phosphate + H2O <=> Xanthosine + Orthophosphate (R02719, EC 3.1.3.5). Catalysed by 5'/3'-nucleotidase: C0V70_10550; 5'-nucleotidase / UDP-sugar diphosphatase: C0V70_09730.
- Xanthosine <=> Xanthine. Xanthosine + Orthophosphate <=> Xanthine + alpha-D-Ribose 1-phosphate (R02297, EC 2.4.2.1). Catalysed by purine-nucleoside phosphorylase: C0V70_03780.
- dGTP <=> dGMP. dGTP + H2O <=> dGMP + Diphosphate (R01855, EC 3.6.1.-). Catalysed by XTP/dITP diphosphohydrolase: rdgB (C0V70_17380).
- Deoxyguanosine <=> dGMP. dGMP + H2O <=> Deoxyguanosine + Orthophosphate (R01968, EC 3.1.3.5). Catalysed by 5'/3'-nucleotidase: C0V70_10550; 5'-nucleotidase / UDP-sugar diphosphatase: C0V70_09730.
- Deoxyguanosine <=> Guanine. Deoxyguanosine + Orthophosphate <=> Guanine + 2-Deoxy-D-ribose 1-phosphate (R01969, EC 2.4.2.1). Catalysed by purine-nucleoside phosphorylase: C0V70_03780.
- Dihydrofolate <=> Folate. Dihydrofolate + NAD+ <=> Folate + NADH + H+ (R02235, EC 1.5.1.3). Catalysed by dihydrofolate reductase: C0V70_09240.
- Folate <=> Tetrahydrofolate. Tetrahydrofolate + 2 NAD+ <=> Folate + 2 NADH + 2 H+ (R00937, EC 1.5.1.3). Catalysed by dihydrofolate reductase: C0V70_09240.
- Folinic acid <=> 5,10-Methenyltetrahydrofolate. ATP + Folinic acid + H+ <=> ADP + Orthophosphate + 5,10-Methenyltetrahydrofolate (R02301, EC 6.3.3.2). Catalysed by 5-formyltetrahydrofolate cyclo-ligase: C0V70_17260.
- Tetrahydrofolate <=> 10-Formyltetrahydrofolate. L-Methionyl-tRNA + 10-Formyltetrahydrofolate <=> Tetrahydrofolate + N-Formylmethionyl-tRNA (R03940, EC 2.1.2.9). Catalysed by methionyl-tRNA formyltransferase: C0V70_01615, C0V70_09525, C0V70_18740.
- Tetrahydrofolate <=> 5,10-Methenyltetrahydrofolate. 5'-Phosphoribosylglycinamide + 5,10-Methenyltetrahydrofolate + H2O <=> 5'-Phosphoribosyl-N-formylglycinamide + Tetrahydrofolate (R04326, EC 2.1.2.2). Catalysed by phosphoribosylglycinamide formyltransferase 1: purN.
- Folate <=> Tetrahydrofolate. Tetrahydrofolate + 2 NADP+ <=> Folate + 2 NADPH + 2 H+ (R00940, EC 1.5.1.3). Catalysed by dihydrofolate reductase: C0V70_09240.
- Dihydrofolate <=> Folate. Dihydrofolate + NADP+ <=> Folate + NADPH + H+ (R02236, EC 1.5.1.3). Catalysed by dihydrofolate reductase: C0V70_09240.
- AMP <=> Adenine. AMP + H2O <=> Adenine + D-Ribose 5-phosphate (R00182, EC 3.2.2.4). Catalysed by AMP nucleosidase: C0V70_17460.
- Adenosine <=> Adenine. Adenosine + Orthophosphate <=> Adenine + alpha-D-Ribose 1-phosphate (R01561, EC 2.4.2.1). Catalysed by purine-nucleoside phosphorylase: C0V70_03780; purine-nucleoside/S-methyl-5'-thioadenosine phosphorylase / adenosine deaminase: C0V70_02760.
- AMP <=> Adenine. AMP + Diphosphate <=> Adenine + 5-Phospho-alpha-D-ribose 1-diphosphate (R00190, EC 2.4.2.7). Catalysed by adenine phosphoribosyltransferase: C0V70_07285.
- ATP <=> AMP. ATP + H2O <=> AMP + Diphosphate (R00087, EC 3.6.1.9). Catalysed by nucleoside triphosphate diphosphatase: C0V70_15180.
- ATP <=> 3',5'-Cyclic AMP. ATP <=> 3',5'-Cyclic AMP + Diphosphate (R00089, EC 4.6.1.1). Catalysed by adenylate cyclase: C0V70_07400.
- dATP <=> dADP. dATP + Pyruvate <=> dADP + Phosphoenolpyruvate (R01138, EC 2.7.1.40). Catalysed by pyruvate kinase: pyk.
- dADP <=> dAMP. ATP + dAMP <=> ADP + dADP (R01547, EC 2.7.4.3). Catalysed by adenylate kinase: C0V70_18020.
- dAMP <=> Deoxyadenosine. dAMP + H2O <=> Deoxyadenosine + Orthophosphate (R02088, EC 3.1.3.5). Catalysed by 5'/3'-nucleotidase: C0V70_10550; 5'-nucleotidase / UDP-sugar diphosphatase: C0V70_09730.
- Deoxyadenosine <=> Adenine. Deoxyadenosine + Orthophosphate <=> Adenine + 2-Deoxy-D-ribose 1-phosphate (R02557, EC 2.4.2.1). Catalysed by purine-nucleoside phosphorylase: C0V70_03780.
- Methanesulfonic acid <=> Sulfite. Methanesulfonic acid + Reduced FMN + Oxygen <=> FMN + Sulfite + H2O + Formaldehyde (R10206, EC 1.14.14.34, 1.14.14.5). Catalysed by alkanesulfonate monooxygenase: C0V70_02645.
- Cob(I)yrinate a,c diamide <=> Adenosyl cobyrinate a,c diamide. Cob(I)yrinate a,c diamide + ATP <=> Adenosyl cobyrinate a,c diamide + Triphosphate (R05220, EC 2.5.1.17). Catalysed by cob(I)alamin adenosyltransferase: C0V70_18470.
- 1-(5'-Phosphoribosyl)-5-amino-4-imidazolecarboxamide <=> 5-Amino-4-imidazolecarboxyamide. 1-(5'-Phosphoribosyl)-5-amino-4-imidazolecarboxamide + Diphosphate <=> 5-Amino-4-imidazolecarboxyamide + 5-Phospho-alpha-D-ribose 1-diphosphate (R04378, EC 2.4.2.7). Catalysed by adenine phosphoribosyltransferase: C0V70_07285.
- IMP <=> Inosine. ATP + Inosine <=> ADP + IMP (R01131, EC 2.7.1.73). Catalysed by inosine kinase: C0V70_08865.
- Hypoxanthine <=> Adenine. Adenine + H2O <=> Hypoxanthine + Ammonia (R01244, EC 3.5.4.2). Catalysed by adenine deaminase: C0V70_02810.
- Hypoxanthine <=> Deoxyinosine. Deoxyinosine + Orthophosphate <=> Hypoxanthine + 2-Deoxy-D-ribose 1-phosphate (R02748, EC 2.4.2.1). Catalysed by purine-nucleoside phosphorylase: C0V70_03780.
- IMP <=> Hypoxanthine. IMP + Diphosphate <=> Hypoxanthine + 5-Phospho-alpha-D-ribose 1-diphosphate (R01132, EC 2.4.2.8). Catalysed by hypoxanthine phosphoribosyltransferase: hpt.
- Dimethylallyl diphosphate <=> tRNA containing 6-isopentenyladenosine. Dimethylallyl diphosphate + tRNA adenine <=> Diphosphate + tRNA containing 6-isopentenyladenosine (R01122, EC 2.5.1.75). Catalysed by tRNA dimethylallyltransferase: C0V70_14595.
- 3-Methyl-2-oxobutanoic acid <=> L-Valine. L-Valine + H2O + NAD+ <=> 3-Methyl-2-oxobutanoic acid + Ammonia + NADH + H+ (R01434, EC 1.4.1.9). Catalysed by leucine dehydrogenase: C0V70_17195.
- 3-Methyl-2-oxobutanoic acid <=> [Dihydrolipoyllysine-residue (2-methylpropanoyl)transferase] S-(2-methylpropanoyl)dihydrolipoyllysine. 3-Methyl-2-oxobutanoic acid + Enzyme N6-(lipoyl)lysine <=> [Dihydrolipoyllysine-residue (2-methylpropanoyl)transferase] S-(2-methylpropanoyl)dihydrolipoyllysine + CO2 (R01701, EC 1.2.4.4). Catalysed by 2-oxoisovalerate dehydrogenase E1 component: C0V70_07370, C0V70_17180.
- 2-Oxobutanoate <=> 2-(alpha-Hydroxypropyl)thiamine diphosphate. 2-Oxobutanoate + Thiamin diphosphate <=> 2-(alpha-Hydroxypropyl)thiamine diphosphate + CO2 (R10996, EC 1.2.4.4). Catalysed by 2-oxoisovalerate dehydrogenase E1 component: C0V70_07370, C0V70_17180.
- 2-(alpha-Hydroxypropyl)thiamine diphosphate <=> Enzyme N6-(S-propyldihydrolipoyl)lysine. 2-(alpha-Hydroxypropyl)thiamine diphosphate + Enzyme N6-(lipoyl)lysine <=> Enzyme N6-(S-propyldihydrolipoyl)lysine + Thiamin diphosphate (R10997, EC 1.2.4.4). Catalysed by 2-oxoisovalerate dehydrogenase E1 component: C0V70_07370, C0V70_17180.
- (S)-3-Methyl-2-oxopentanoic acid <=> L-Isoleucine. L-Isoleucine + NAD+ + H2O <=> (S)-3-Methyl-2-oxopentanoic acid + Ammonia + NADH + H+ (R02196, EC 1.4.1.9). Catalysed by leucine dehydrogenase: C0V70_17195.
- (S)-3-Methyl-2-oxopentanoic acid <=> [Dihydrolipoyllysine-residue (2-methylpropanoyl)transferase] S-(2-methylbutanoyl)dihydrolipoyllysine. (S)-3-Methyl-2-oxopentanoic acid + Enzyme N6-(lipoyl)lysine <=> [Dihydrolipoyllysine-residue (2-methylpropanoyl)transferase] S-(2-methylbutanoyl)dihydrolipoyllysine + CO2 (R04225, EC 1.2.4.4). Catalysed by 2-oxoisovalerate dehydrogenase E1 component: C0V70_07370, C0V70_17180.
- D-Fructose 1-phosphate <=> Glycerone phosphate. D-Fructose 1-phosphate <=> Glycerone phosphate + D-Glyceraldehyde (R02568, EC 4.1.2.13). Catalysed by fructose-bisphosphate aldolase, class II: C0V70_07365.
- CTP <=> CMP. CTP + H2O <=> CMP + Diphosphate (R00515, EC 3.6.1.9, 3.6.1.-). Catalysed by nucleoside triphosphate diphosphatase: C0V70_15180; nucleoside triphosphate pyrophosphatase: maf (C0V70_03840).
- CMP <=> Cytidine. CMP + H2O <=> Cytidine + Orthophosphate (R00511, EC 3.1.3.5). Catalysed by 5'/3'-nucleotidase: C0V70_10550; 5'-nucleotidase / UDP-sugar diphosphatase: C0V70_09730.
- Cytidine <=> Uridine. Cytidine + H2O <=> Uridine + Ammonia (R01878, EC 3.5.4.5). Catalysed by cytidine deaminase: cdd (C0V70_03775).
- Cytidine <=> Cytosine. Cytidine + Orthophosphate <=> Cytosine + alpha-D-Ribose 1-phosphate (R02296, EC 2.4.2.2). Catalysed by pyrimidine-nucleoside phosphorylase: C0V70_03785.
- CMP <=> Cytidine. ATP + Cytidine <=> ADP + CMP (R00513, EC 2.7.1.48). Catalysed by uridine kinase: C0V70_00425, C0V70_16775.
- CMP <=> Cytidine. UTP + Cytidine <=> UDP + CMP (R00516). Catalysed by uridine kinase: C0V70_00425, C0V70_16775.
- CMP <=> Cytidine. GTP + Cytidine <=> GDP + CMP (R00517, EC 2.7.1.48). Catalysed by uridine kinase: C0V70_00425, C0V70_16775.
- CMP <=> Cytidine. dATP + Cytidine <=> dADP + CMP (R01548). Catalysed by uridine kinase: C0V70_00425, C0V70_16775.
- CMP <=> Cytidine. dGTP + Cytidine <=> dGDP + CMP (R02091). Catalysed by uridine kinase: C0V70_00425, C0V70_16775.
- CMP <=> Cytidine. dCTP + Cytidine <=> dCDP + CMP (R02371). Catalysed by uridine kinase: C0V70_00425, C0V70_16775.
- CMP <=> Cytidine. dUTP + Cytidine <=> dUDP + CMP (R02372). Catalysed by uridine kinase: C0V70_00425, C0V70_16775.
- CDP <=> CMP. ATP + CMP <=> ADP + CDP (R00512, EC 2.7.4.25). Catalysed by CMP/dCMP kinase: C0V70_10670.
- dUDP <=> dUMP. ATP + dUMP <=> ADP + dUDP (R02098, EC 2.7.4.9). Catalysed by dTMP kinase: tmk.
- dUMP <=> dCMP. dCMP + H2O <=> dUMP + Ammonia (R01663, EC 3.5.4.12). Catalysed by dCMP deaminase: C0V70_15440.
- L-Lysine <=> (3S)-3,6-Diaminohexanoate (R00461, EC 5.4.3.2). Catalysed by lysine 2,3-aminomutase: C0V70_09335, C0V70_13420.
- L-Serine <=> L-Cysteine. L-Serine + Hydrogen sulfide <=> L-Cysteine + H2O (R00891, EC 4.2.1.22). Catalysed by cystathionine beta-synthase: C0V70_16240.
- L-Serine <=> 5,10-Methylenetetrahydromethanopterin. L-Serine + 5,6,7,8-Tetrahydromethanopterin <=> 5,10-Methylenetetrahydromethanopterin + Glycine + H2O (R09099, EC 2.1.2.1). Catalysed by glycine hydroxymethyltransferase: glyA.
- N-Acetyl-D-glucosamine <=> N-Acetyl-alpha-D-glucosamine 1-phosphate. N-Acetyl-D-glucosamine + ATP <=> N-Acetyl-alpha-D-glucosamine 1-phosphate + ADP (R08968, EC 2.7.1.162, 2.7.1.-). Catalysed by N-acetylmuramate 1-kinase: C0V70_18545.
- Chitobiose <=> N-Acetyl-D-glucosamine. Chitobiose + H2O <=> 2 N-Acetyl-D-glucosamine (R00022, EC 3.2.1.52). Catalysed by beta-N-acetylhexosaminidase: C0V70_17430.
- Uroporphyrinogen I <=> Coproporphyrinogen I. Uroporphyrinogen I <=> Coproporphyrinogen I + 4 CO2 (R04972, EC 4.1.1.37). Catalysed by uroporphyrinogen decarboxylase: C0V70_11215.
- Heme <=> Heme O. Heme + H2O + trans,trans-Farnesyl diphosphate <=> Heme O + Diphosphate (R07411, EC 2.5.1.141). Catalysed by heme o synthase: cyoE (C0V70_01150).
- Hydroxyproline <=> L-1-Pyrroline-3-hydroxy-5-carboxylate. Hydroxyproline + NAD+ <=> L-1-Pyrroline-3-hydroxy-5-carboxylate + NADH + H+ (R03291, EC 1.5.1.2). Catalysed by pyrroline-5-carboxylate reductase: C0V70_10740.
- Hydroxyproline <=> L-1-Pyrroline-3-hydroxy-5-carboxylate. Hydroxyproline + NADP+ <=> L-1-Pyrroline-3-hydroxy-5-carboxylate + NADPH + H+ (R03293, EC 1.5.1.2). Catalysed by pyrroline-5-carboxylate reductase: C0V70_10740.
- alpha-D-Ribose 1-phosphate <=> D-Ribose 5-phosphate (R01057, EC 5.4.2.2). Catalysed by phosphoglucomutase: C0V70_07040.
- UMP <=> UTP. UTP + H2O <=> UMP + Diphosphate (R00662, EC 3.6.1.9, 3.6.1.-). Catalysed by nucleoside triphosphate diphosphatase: C0V70_15180; nucleoside triphosphate pyrophosphatase: maf.
- UMP <=> Uridine. UMP + H2O <=> Uridine + Orthophosphate (R00963, EC 3.1.3.5). Catalysed by 5'/3'-nucleotidase: C0V70_10550; 5'-nucleotidase / UDP-sugar diphosphatase: C0V70_09730.
- UMP <=> Uracil. UMP + Diphosphate <=> Uracil + 5-Phospho-alpha-D-ribose 1-diphosphate (R00966, EC 2.4.2.9). Catalysed by uracil phosphoribosyltransferase: C0V70_16780.
- UMP <=> Uridine. UTP + Uridine <=> UDP + UMP (R00967). Catalysed by uridine kinase: C0V70_00425, C0V70_16775.
- UMP <=> Uridine. GTP + Uridine <=> GDP + UMP (R00968, EC 2.7.1.48). Catalysed by uridine kinase: C0V70_00425, C0V70_16775.
- UMP <=> Uridine. ITP + Uridine <=> IDP + UMP (R00970). Catalysed by uridine kinase: C0V70_00425, C0V70_16775.
- UMP <=> Uridine. dGTP + Uridine <=> dGDP + UMP (R01880). Catalysed by uridine kinase: C0V70_00425, C0V70_16775.
- UMP <=> Uridine. dTTP + Uridine <=> dTDP + UMP (R02097). Catalysed by uridine kinase: C0V70_00425, C0V70_16775.
- UMP <=> Uridine. dCTP + Uridine <=> dCDP + UMP (R02327). Catalysed by uridine kinase: C0V70_00425, C0V70_16775.
- UMP <=> Uridine. dUTP + Uridine <=> dUDP + UMP (R02332). Catalysed by uridine kinase: C0V70_00425, C0V70_16775.
- Thiamin diphosphate <=> Thiamin monophosphate. Thiamin diphosphate + H2O <=> Thiamin monophosphate + Orthophosphate (R00615, EC 3.6.1.-). Catalysed by ribosome biogenesis GTPase / thiamine phosphate phosphatase: rsgA.
- Thiamin diphosphate <=> Thiamin triphosphate. Thiamin diphosphate + ADP <=> Thiamin triphosphate + AMP (R11319, EC 2.7.4.3). Catalysed by adenylate kinase: C0V70_18020.
- Inositol 1-phosphate <=> myo-Inositol. Inositol 1-phosphate + H2O <=> myo-Inositol + Orthophosphate (R01185, EC 3.1.3.25). Catalysed by myo-inositol-1(or 4)-monophosphatase: C0V70_00545, C0V70_03015.
- Menaquinone <=> Menaquinol. Menaquinone + H+ + NADH <=> Menaquinol + NAD+ (R02964, EC 1.6.5.2). Catalysed by NAD(P)H dehydrogenase (quinone): C0V70_02960; NAD(P)H dehydrogenase (quinone): C0V70_12380.
- 2-Polyprenyl-6-methoxy-1,4-benzoquinone <=> 2-Polyprenyl-3-methyl-6-methoxy-1,4-benzoquinone. 2-Polyprenyl-6-methoxy-1,4-benzoquinone + S-Adenosyl-L-methionine <=> 2-Polyprenyl-3-methyl-6-methoxy-1,4-benzoquinone + S-Adenosyl-L-homocysteine (R08774). Catalysed by demethylmenaquinone methyltransferase / 2-methoxy-6-polyprenyl-1,4-benzoquinol methylase: C0V70_09160.
- meso-2,6-Diaminoheptanedioate <=> UDP-N-acetylmuramoyl-L-alanyl-gamma-D-glutamyl-meso-2,6-diaminopimelate. ATP + UDP-N-acetylmuramoyl-L-alanyl-D-glutamate + meso-2,6-Diaminoheptanedioate <=> ADP + Orthophosphate + UDP-N-acetylmuramoyl-L-alanyl-gamma-D-glutamyl-meso-2,6-diaminopimelate (R02788, EC 6.3.2.13). Catalysed by UDP-N-acetylmuramoyl-L-alanyl-D-glutamate--2,6-diaminopimelate ligase: C0V70_00360.
- UDP-N-acetylmuramoyl-L-alanyl-gamma-D-glutamyl-meso-2,6-diaminopimelate <=> UDP-N-acetylmuramoyl-L-alanyl-D-glutamyl-6-carboxy-L-lysyl-D-alanyl-D-alanine. ATP + UDP-N-acetylmuramoyl-L-alanyl-gamma-D-glutamyl-meso-2,6-diaminopimelate + D-Alanyl-D-alanine <=> ADP + Orthophosphate + UDP-N-acetylmuramoyl-L-alanyl-D-glutamyl-6-carboxy-L-lysyl-D-alanyl-D-alanine (R04617, EC 6.3.2.10). Catalysed by UDP-N-acetylmuramoyl-tripeptide--D-alanyl-D-alanine ligase: C0V70_00365.
- UDP-N-acetylmuramoyl-L-alanyl-D-glutamyl-6-carboxy-L-lysyl-D-alanyl-D-alanine <=> Undecaprenyl-diphospho-N-acetylmuramoyl-L-alanyl-D-glutamyl-meso-2,6-diaminopimeloyl-D-alanyl-D-alanine. UDP-N-acetylmuramoyl-L-alanyl-D-glutamyl-6-carboxy-L-lysyl-D-alanyl-D-alanine + di-trans,poly-cis-Undecaprenyl phosphate <=> UMP + Undecaprenyl-diphospho-N-acetylmuramoyl-L-alanyl-D-glutamyl-meso-2,6-diaminopimeloyl-D-alanyl-D-alanine (R05630, EC 2.7.8.13). Catalysed by phospho-N-acetylmuramoyl-pentapeptide-transferase: C0V70_00370.
- Undecaprenyl-diphospho-N-acetylmuramoyl-L-alanyl-D-glutamyl-meso-2,6-diaminopimeloyl-D-alanyl-D-alanine <=> Undecaprenyl-diphospho-N-acetylmuramoyl-(N-acetylglucosamine)-L-alanyl-D-glutamyl-meso-2,6-diaminopimeloyl-D-alanyl-D-alanine. Undecaprenyl-diphospho-N-acetylmuramoyl-L-alanyl-D-glutamyl-meso-2,6-diaminopimeloyl-D-alanyl-D-alanine + UDP-N-acetyl-alpha-D-glucosamine <=> Undecaprenyl-diphospho-N-acetylmuramoyl-(N-acetylglucosamine)-L-alanyl-D-glutamyl-meso-2,6-diaminopimeloyl-D-alanyl-D-alanine + UDP (R05032, EC 2.4.1.227). Catalysed by UDP-N-acetylglucosamine--N-acetylmuramyl-(pentapeptide) pyrophosphoryl-undecaprenol N-acetylglucosamine transferase: C0V70_16085.
- UDP-glucose <=> D-Glucose 1-phosphate. UDP-glucose + H2O <=> UMP + D-Glucose 1-phosphate (R00287, EC 3.6.1.9). Catalysed by nucleoside triphosphate diphosphatase: C0V70_15180.
- D-Glucuronolactone <=> D-Glucarate. D-Glucuronolactone + NAD+ + 2 H2O <=> D-Glucarate + NADH + H+ (R02957, EC 1.2.1.3). Catalysed by aldehyde dehydrogenase (NAD+): C0V70_05530.
- Indole-3-acetaldehyde <=> Indole-3-acetate. Indole-3-acetaldehyde + NAD+ + H2O <=> Indole-3-acetate + NADH + H+ (R02678, EC 1.2.1.3). Catalysed by aldehyde dehydrogenase (NAD+): C0V70_05530.
- 3-Hydroxyanthranilate <=> Cinnavalininate. 2 3-Hydroxyanthranilate + 4 Oxygen <=> Cinnavalininate + 2 Superoxide + 2 Hydrogen peroxide + 2 H+ (R02670, EC 1.11.1.21). Catalysed by catalase-peroxidase: katG.
- Nicotinate D-ribonucleotide <=> Deamino-NAD+. Deamino-NAD+ + H2O <=> AMP + Nicotinate D-ribonucleotide (R03004, EC 3.6.1.9). Catalysed by nucleoside triphosphate diphosphatase: C0V70_15180.
- Nicotinate D-ribonucleotide <=> Nicotinate D-ribonucleoside. Nicotinate D-ribonucleotide + H2O <=> Nicotinate D-ribonucleoside + Orthophosphate (R03346, EC 3.1.3.5). Catalysed by 5'/3'-nucleotidase: C0V70_10550; 5'-nucleotidase / UDP-sugar diphosphatase: C0V70_09730.
- Nicotinate D-ribonucleoside <=> Nicotinate. Nicotinate D-ribonucleoside + Orthophosphate <=> Nicotinate + alpha-D-Ribose 1-phosphate + H+ (R02295, EC 2.4.2.1). Catalysed by purine-nucleoside phosphorylase: C0V70_03780.
- NAD+ <=> NADP+. ATP + NAD+ <=> ADP + NADP+ (R00104, EC 2.7.1.23). Catalysed by NAD+ kinase: C0V70_00485.
- NAD+ <=> Nicotinamide. NAD+ + Histone N6-acetyl-L-lysine + H2O <=> Nicotinamide + Histone-L-lysine + O-Acetyl-ADP-ribose + H+ (R10633, EC 2.3.1.286). Catalysed by NAD-dependent protein deacetylase/lipoamidase: C0V70_04490.
- NAD+ <=> Nicotinamide. NAD+ + Protein N6-acetyl-L-lysine + H2O <=> Nicotinamide + Protein lysine + O-Acetyl-ADP-ribose + H+ (R10634, EC 2.3.1.286). Catalysed by NAD-dependent protein deacetylase/lipoamidase: C0V70_04490.
- dGDP <=> dGTP. dGTP + Pyruvate <=> dGDP + Phosphoenolpyruvate (R01858, EC 2.7.1.40). Catalysed by pyruvate kinase: pyk.
- dGDP <=> dGMP. ATP + dGMP <=> ADP + dGDP (R02090, EC 2.7.4.8). Catalysed by guanylate kinase: C0V70_15645.
- dCDP <=> dCMP. ATP + dCMP <=> ADP + dCDP (R01665, EC 2.7.4.25). Catalysed by CMP/dCMP kinase: C0V70_10670.
- 4-Methyl-2-oxopentanoate <=> L-Leucine. L-Leucine + H2O + NAD+ <=> 4-Methyl-2-oxopentanoate + Ammonia + NADH + H+ (R01088, EC 1.4.1.9). Catalysed by leucine dehydrogenase: C0V70_17195.
- Links Enzyme N6-(lipoyl)lysine + 4-Methyl-2-oxopentanoate and [Dihydrolipoyllysine-residue (2-methylpropanoyl)transferase] S-(3-methylbutanoyl)dihydrolipoyllysine. 4-Methyl-2-oxopentanoate + Enzyme N6-(lipoyl)lysine <=> [Dihydrolipoyllysine-residue (2-methylpropanoyl)transferase] S-(3-methylbutanoyl)dihydrolipoyllysine + CO2 (R01702, EC 1.2.4.4). Catalysed by 2-oxoisovalerate dehydrogenase E1 component: C0V70_07370, C0V70_17180.
- L-Alanine <=> Pyruvate. L-Alanine + NAD+ + H2O <=> Pyruvate + Ammonia + NADH + H+ (R00396, EC 1.4.1.1). Catalysed by alanine dehydrogenase: ald (C0V70_11640).
- L-Alanine <=> D-Alanine (R00401, EC 5.1.1.1). Catalysed by alanine racemase: alr (C0V70_14730).
- Pyridoxal phosphate <=> Pyridoxamine phosphate. Pyridoxamine phosphate + H2O + Oxygen <=> Pyridoxal phosphate + Ammonia + Hydrogen peroxide (R00277, EC 1.4.3.5). Catalysed by pyridoxamine 5'-phosphate oxidase: pdxH.
- Thymine <=> Thymidine. Thymidine + Orthophosphate <=> Thymine + 2-Deoxy-D-ribose 1-phosphate (R01570, EC 2.4.2.2). Catalysed by pyrimidine-nucleoside phosphorylase: C0V70_03785.
- Thymidine <=> dTMP. ATP + Thymidine <=> ADP + dTMP (R01567, EC 2.7.1.21). Catalysed by thymidine kinase: C0V70_03935.
- dTTP <=> dTMP. dTTP + H2O <=> dTMP + Diphosphate (R11323, EC 3.6.1.9, 3.6.1.-). Catalysed by nucleoside triphosphate diphosphatase: C0V70_15180; nucleoside triphosphate pyrophosphatase: maf.
- Thymidine <=> dTMP. dTMP + H2O <=> Thymidine + Orthophosphate (R01569, EC 3.1.3.5). Catalysed by 5'/3'-nucleotidase: C0V70_10550; 5'-nucleotidase / UDP-sugar diphosphatase: C0V70_09730.
- 3-Hydroxypimeloyl-CoA <=> 3-Oxopimeloyl-CoA. 3-Hydroxypimeloyl-CoA + NAD+ <=> 3-Oxopimeloyl-CoA + NADH + H+ (R05305, EC 1.1.1.35). Catalysed by 3-hydroxyacyl-CoA dehydrogenase / enoyl-CoA hydratase / 3-hydroxybutyryl-CoA epimerase: C0V70_09645.
- 3-Oxopimeloyl-CoA <=> Glutaryl-CoA. 3-Oxopimeloyl-CoA + CoA <=> Glutaryl-CoA + Acetyl-CoA (R05586, EC 2.3.1.16). Catalysed by acetyl-CoA acyltransferase: C0V70_09650.
- Biotin <=> Biotinyl-5'-AMP. ATP + Biotin <=> Diphosphate + Biotinyl-5'-AMP (R01074, EC 6.3.4.15). Catalysed by BirA family transcriptional regulator, biotin operon repressor / biotin---[acetyl-CoA-carboxylase] ligase: C0V70_17390.
- Biotinyl-5'-AMP <=> Holo-[carboxylase]. Biotinyl-5'-AMP + Apo-[carboxylase] <=> AMP + Holo-[carboxylase] (R05145, EC 6.3.4.15). Catalysed by BirA family transcriptional regulator, biotin operon repressor / biotin---[acetyl-CoA-carboxylase] ligase: C0V70_17390.
- HCO3- <=> CO2. HCO3- + H+ <=> CO2 + H2O (R10092, EC 4.2.1.1). Catalysed by carbonic anhydrase: C0V70_02845, C0V70_08290.
- Maltose <=> D-Glucose. Amylose + n D-Glucose <=> n Maltose (R05196, EC 2.4.1.25). Catalysed by 4-alpha-glucanotransferase: malQ.
- Tetrahydrobiopterin <=> 4a-Hydroxytetrahydrobiopterin. L-Phenylalanine + Tetrahydrobiopterin + Oxygen <=> L-Tyrosine + 4a-Hydroxytetrahydrobiopterin (R07211, EC 1.14.16.1). Catalysed by phenylalanine-4-hydroxylase: phhA.
- 4a-Hydroxytetrahydrobiopterin <=> Dihydrobiopterin. 4a-Hydroxytetrahydrobiopterin <=> Dihydrobiopterin + H2O (R04734, EC 4.2.1.96). Catalysed by 4a-hydroxytetrahydrobiopterin dehydratase: C0V70_13345.
